Organism: Saccharomyces cerevisiae
Category: Metabolite Pathway / Metabolic

Description
Phosphatidyl ethanolamine reacts with S-adenosylmethionine through a phosphatdylethanolamine N-methyltransferase resulting in the release of hydrogen ion and S-adenosylhomocysteine an a PE-NMe. The PE-NMe reacts with S'-adenosylmethionine through a phosphotidyl-N-methylethanolamine N-methyltransferase resulting in the release of hydrogen ion, s-adenosylhomocysteine and PE-NMe2. The PE-NMe2 reacts with s-adenosylmethionine through a phosphotidyl-N-methylethanolamine N-methyltransferase resuilting in the release of hydrogen ion, s-adenosylhomocysteine and PC

Reactions
1. PE(15:0/16:0) + S-Adenosylmethionine => S-Adenosylhomocysteine + Hydrogen Ion + PE-NMe(15:0/16:0); catalysed by Phosphatidylethanolamine N-methyltransferase (CHO2); EC 2.1.1.17
2. PE-NMe(15:0/16:0) + S-Adenosylmethionine => S-Adenosylhomocysteine + Hydrogen Ion + PE-NMe2(15:0/16:0); catalysed by Phosphatidyl-N-methylethanolamine N-methyltransferase (OPI3); EC 2.1.1.17,2.1.1.71
3. PE-NMe2(15:0/16:0) + S-Adenosylmethionine => S-Adenosylhomocysteine + Hydrogen Ion + PC(15:0/16:0); catalysed by Phosphatidyl-N-methylethanolamine N-methyltransferase (OPI3)

Proteins
Phosphatidyl-N-methylethanolamine N-methyltransferase (OPI3, P05375); Phosphatidylethanolamine N-methyltransferase (CHO2, P05374)

Metabolites
Hydrogen Ion; PC(15:0/16:0); PE(15:0/16:0); PE-NMe(15:0/16:0); PE-NMe2(15:0/16:0); S-Adenosylhomocysteine; S-Adenosylmethionine

References
PMID 20656373, PMID 11115895, PMID 16246068, PMID 8585325, PMID 2445736, PMID 9169869, PMID 8840504, PMID 8641269

Pathway: Phosphatidylcholine Biosynthesis PC(15:0/16:0) (SMP0002659, PW002929)